One subsystem of O_786 (SysBioChalmers/EnzymeConstrained_humanModels), a genome-scale metabolic model of Homo sapiens: 13 reactions and 9 genes.

reaction | equation | compartment | EC | gene rule | PMID
Medium-Chain Acyl Coenzyme A Dehydrogenase | 4(R),8-dimethyl-nonanoyl-CoA + FAD => 4(R),8-dimethyl-trans-2-nonenoyl-CoA + FADH2 | mitochondria | 1.3.8.7, 1.3.8.8 | ACADM | 10407780, 9819701, 9469587
HMR_3523 | 4(R),8-dimethyl-trans-2-nonenoyl-CoA + H2O => 3(S)-hydroxy-4(R),8-dimethyl-nonanoyl-CoA | mitochondria | 4.2.1.17 | HADHA and EHHADH and ECHS1 | 10407780, 9819701, 9469587
HMR_3524 | 3(S)-hydroxy-4(R),8-dimethyl-nonanoyl-CoA + NAD+ => 3-oxo-4(R),8-dimethyl-nonanoyl-CoA + H+ + NADH | mitochondria | 1.1.1.35, 1.1.1.211 | HSD17B10 and HADHA and HADH | 10407780, 9819701, 9469587
HMR_3525 | 3-oxo-4(R),8-dimethyl-nonanoyl-CoA + CoA => 2(R),6-dimethyl-heptanoyl-CoA + acetyl-CoA | mitochondria | 2.3.1.16, 1.1.1.211 | HADHA and HADHB and ACAA2 | 10407780, 9819701, 9469587
HMR_3526 | 2(R),6-dimethyl-heptanoyl-CoA => 2(S),6-dimethyl-heptanoyl-CoA | mitochondria | 5.1.99.4 | AMACR | 10407780, 9819701, 9469587
HMR_3527 | 2(S),6-dimethyl-heptanoyl-CoA + FAD => 2,6-dimethyl-trans-2-heptenoyl-CoA + FADH2 | mitochondria | 1.3.8.7, 1.3.8.8 | ACADM | 10407780, 9819701, 9469587
HMR_3528 | 2,6-dimethyl-trans-2-heptenoyl-CoA + H2O => 3(S)-hydroxy-2(S),6-dimethyl-heptanoyl-CoA | mitochondria | 4.2.1.17 | HADHA and EHHADH and ECHS1 | 9469587, 10407780, 9819701
HMR_3529 | 3(S)-hydroxy-2(S),6-dimethyl-heptanoyl-CoA + NAD+ => 3-oxo-(2S)-methylisocapryloyl-CoA + H+ + NADH | mitochondria | 1.1.1.35, 1.1.1.211 | HSD17B10 and HADHA and HADH | 10407780, 9819701, 9469587
HMR_3530 | 3-oxo-(2S)-methylisocapryloyl-CoA + CoA => 4-methyl-pentanoyl-CoA + propanoyl-CoA | mitochondria | 2.3.1.16, 1.1.1.211 | HADHA and HADHB and ACAA2 | 10407780, 9819701, 9469587
HMR_3531 | 4-methyl-pentanoyl-CoA + FAD => 4-methyl-trans-2-pentenoyl-CoA + FADH2 | mitochondria | 1.3.8.7, 1.3.8.8 | ACADM | 9469587, 9819701, 10407780
HMR_3532 | 4-methyl-trans-2-pentenoyl-CoA + H2O => 3(S)-hydroxy-4-methyl-pentanoyl-CoA | mitochondria | 4.2.1.17 | HADHA and EHHADH and ECHS1 | 10407780, 9819701, 9469587
HMR_3533 | 3(S)-hydroxy-4-methyl-pentanoyl-CoA + NAD+ => 3-oxo-4-methyl-pentanoyl-CoA + H+ + NADH | mitochondria | 1.1.1.35, 1.1.1.211 | HSD17B10 and HADHA and HADH | 10407780, 9819701, 9469587
HMR_3534 | 3-oxo-4-methyl-pentanoyl-CoA + CoA => acetyl-CoA + isobutyryl-CoA | mitochondria | 2.3.1.16, 1.1.1.211 | HADHA and HADHB and ACAA2 | 10407780, 9819701, 9469587

Genes: ACADM, HADHA, EHHADH, ECHS1, HSD17B10, HADH, HADHB, ACAA2, AMACR

Subsystem: Beta oxidation of branched-chain fatty acids (mitochondrial)